One subsystem of EMBL GEMs Merdibacter massiliensis Marseille P3254, a genome-scale metabolic model of Merdibacter massiliensis Marseille P3254: 24 reactions and 10 genes.
The model file names no subsystems; reactions are grouped by the subsystem or pathway that their identifiers have in BiGG, VMH, KEGG or MetaCyc, so a group may be only a fragment of its pathway.

1. Acetaldehyde reversible transport
   Acetaldehyde [extracellular space] ⇌ Acetaldehyde [cytosol]
   Genes: none (spontaneous)

2. L alanine reversible transport via proton symport
   L-Alanine [extracellular space] + H+ [extracellular space] ⇌ L-Alanine [cytosol] + H+ [cytosol]
   Genes: WP_075878015.1 or WP_083662590.1

3. Alanine-Sodium symporter
   L-Alanine [extracellular space] + Sodium [extracellular space] → L-Alanine [cytosol] + Sodium [cytosol]
   Genes: WP_083662590.1

4. L arganine reversible transport via proton symport
   L-Arginine [extracellular space] + H+ [extracellular space] → L-Arginine [cytosol] + H+ [cytosol]
   Genes: WP_075877518.1

5. Butyrate transport via proton symport, reversible
   Butyrate (n-C4:0) [extracellular space] + H+ [extracellular space] ⇌ Butyrate (n-C4:0) [cytosol] + H+ [cytosol]

6. Benzoate transport (diffusion)
   Benzoate [extracellular space] ⇌ Benzoate [cytosol]
   Genes: none (spontaneous)

7. CO2 transporter via diffusion
   CO2 [extracellular space] ⇌ CO2 [cytosol]
   Genes: none (spontaneous)

8. D lactate transport via proton symport
   H+ [extracellular space] + D-Lactate [extracellular space] ⇌ H+ [cytosol] + D-Lactate [cytosol]
   Genes: WP_075878409.1

9. Deoxyribose transport via ABC system
   ATP [cytosol] + H2O [cytosol] + Deoxyribose [extracellular space] → ADP [cytosol] + H+ [cytosol] + Phosphate [cytosol] + Deoxyribose [cytosol]

10. Glycine reversible transport via proton symport
   Glycine [extracellular space] + H+ [extracellular space] ⇌ Glycine [cytosol] + H+ [cytosol]
   Genes: WP_083662590.1

11. Guanine reversible transport via proton symport
   Guanine [extracellular space] + H+ [extracellular space] → Guanine [cytosol] + H+ [cytosol]
   Genes: WP_075878317.1

12. H2O transport via diffusion
   H2O [extracellular space] ⇌ H2O [cytosol]
   Genes: none (spontaneous)

13. H2St
   Hydrogen sulfide [extracellular space] ⇌ Hydrogen sulfide [cytosol]
   Genes: none (spontaneous)

14. Hypoxanthine reversible transport via proton symport
   H+ [extracellular space] + Hypoxanthine [extracellular space] → H+ [cytosol] + Hypoxanthine [cytosol]
   Genes: WP_075878317.1

15. Potassium reversible transport  via proton symport
   H+ [extracellular space] + Potassium [extracellular space] → H+ [cytosol] + Potassium [cytosol]
   Genes: WP_075876690.1 or WP_075878039.1 or (WP_075876689.1 and WP_075876690.1)

16. Nicotinic acid transport
   Nicotinate [extracellular space] → Nicotinate [cytosol]

17. Sodium proton antiporter  HNA is 11
   Sodium [cytosol] + H+ [extracellular space] → H+ [cytosol] + Sodium [extracellular space]
   Genes: WP_075877638.1

18. Ammonia reversible transport
   Ammonium [extracellular space] ⇌ Ammonium [cytosol]
   Genes: WP_075877544.1 (can also be spontaneous)

19. NO transport (diffusion)
   Nitric oxide [extracellular space] ⇌ Nitric oxide [cytosol]

20. O2 transport  diffusion
   O2 [extracellular space] ⇌ O2 [cytosol]
   Genes: none (spontaneous)

21. Pantothenate sodium symporter
   Sodium [extracellular space] + (R)-Pantothenate [extracellular space] ⇌ Sodium [cytosol] + (R)-Pantothenate [cytosol]

22. Putrescine/ornithine antiporter
   Ornithine [cytosol] + Putrescine [extracellular space] ⇌ Putrescine [cytosol] + Ornithine [extracellular space]

23. Succinate transport via proton symport
   H+ [extracellular space] + Succinate [extracellular space] ⇌ H+ [cytosol] + Succinate [cytosol]

24. Xanthosine transport in via proton symport
   H+ [extracellular space] + Xanthosine [extracellular space] ⇌ H+ [cytosol] + Xanthosine [cytosol]

Subsystem: Transport, extracellular